Selenocompound metabolism in Staphylococcus aureus subsp. aureus VC40
Subsystem of Path2Models BMID000000140987, a genome-scale metabolic model of Staphylococcus aureus subsp. aureus VC40. It holds 7 reactions and 6 genes.
The model assigns no subsystems; reactions are grouped by the KEGG pathway of their KEGG reaction, so a group may be only a fragment of its pathway. Arrows are two-way because the pipeline did not curate directions.

reaction | equation | compartment | EC | gene rule | PMID
MNXR15372_i: Hydrogen selenide:NADP+ oxidoreductase | 2 H(+) + 3 H2O + 3 NADP(+) + hydrogen selenide ⇌ 5 H(+) + selenous acid + 3 NADPH | intracellular | 1.8.1.2, 1.8.1.9 | SAVC_03460 or SAVC_10730 | -
MNXR59708_i: Selenomethionine:tRNAMet ligase (AMP-forming) | diphosphate(3-) + AMP + Sem-tRNA(Met) ⇌ L-selenomethionine + ATP + tRNA(Met) | intracellular | 6.1.1.10 | SAVC_02035 | -
MNXR61122_i: 5-methyltetrahydropteroyltri-L-glutamate:L-selenohomocysteine Se-methyltransferase | 5 H(+) + L-selenomethionine + tetrahydropteroyltri-L-glutamate(4-) ⇌ 5 H(+) + selenohomocysteine + 5-methyltetrahydropteroyltri-L-glutamate(4-) | intracellular | 2.1.1.13, 2.1.1.14 | SAVC_01530 | -
MNXR15847_i: Selenocystathionine L-homocysteine-lyase (deaminating) | 2 H(+) + NH4(+) + pyruvate + selenohomocysteine ⇌ 2 H(+) + L-selenocystathionine + H2O | intracellular | 4.4.1.8 | SAVC_01540 | -
MNXR57189_i: L-selenocysteine selenide-lyase (L-alanine-forming) | H(+) + L-alanine zwitterion + an oxidized electron acceptor + hydrogen selenide ⇌ AH2 + L-selenocysteine zwitterion | intracellular | 4.4.1.16 | SAVC_03755 | -
MNXR61123_i: Se-methyl-L-selenocysteine methaneselenol-lyase (deaminating; pyruvate-forming) | H2O + Se-methyl-L-selenocysteine zwitterion ⇌ NH4(+) + pyruvate + methylselenol | intracellular | 4.4.1.16 | SAVC_03755 | -
MNXR61128_i: methaneselenol:NADP+ oxidoreductase | 2 H2O + 2 NADP(+) + methylselenol ⇌ 2 H(+) + Methylselenic acid + 2 NADPH | intracellular | 1.8.1.9 | SAVC_03460 or SAVC_10730 | -